Lysine metabolism in Campylobacter jejuni jejuni NCTC 11168
Subsystem of AGORA 1.03 Campylobacter jejuni jejuni NCTC 11168, a genome-scale metabolic model of Campylobacter jejuni jejuni NCTC 11168. It holds 10 reactions and 10 genes.

1. N-acetyl-L,L-diaminopimelate deacetylase (DAPDA), EC 3.5.1.47
   H2O + N6-Acetyl-LL-2,6-diaminoheptanedioate <-> LL-2,6-Diaminoheptanedioate + acetate  (cytosol)
   Genes: 192222.29.peg.592

2. diaminopimelate epimerase (DAPE), EC 5.1.1.7
   LL-2,6-Diaminoheptanedioate <-> meso-2,6-Diaminoheptanedioate  (cytosol)
   Genes: 192222.29.peg.1498

3. diaminopimelate decarboxylase (DAPDC), EC 4.1.1.20
   meso-2,6-Diaminoheptanedioate + H+ -> CO2 + L-lysinium(1+)  (cytosol)
   Genes: 192222.29.peg.303

4. lysine decarboxylase (LYSDC), EC 4.1.1.18
   H+ + L-lysinium(1+) -> 1,5-Diaminopentane + CO2  (cytosol)
   Genes: 192222.29.peg.746

5. dihydrodipicolinate synthase (DHDPS)
   L-Aspartate 4-semialdehyde + pyruvate -> 2,3-Dihydrodipicolinate + 2 H2O + H+  (cytosol)
   Genes: 192222.29.peg.469 or 192222.29.peg.788

6. dihydrodipicolinate reductase (NADPH) (DHDPRy), EC 1.3.1.26
   2,3-Dihydrodipicolinate + H+ + NADPH -> NADP+ + 2,3,4,5-Tetrahydrodipicolinate  (cytosol)
   Genes: 192222.29.peg.191

7. tetrahydrodipicolinate succinylase (THDPS), EC 2.3.1.117
   H2O + Succinyl-CoA + 2,3,4,5-Tetrahydrodipicolinate -> CoA + N-Succinyl-2-L-amino-6-oxoheptanedioate  (cytosol)
   Genes: 192222.29.peg.1571

8. succinyldiaminopimelate transaminase (SDPTA), EC 2.6.1.17
   2-Oxoglutarate + N-Succinyl-LL-2,6-diaminoheptanedioate <-> L-glutamate(1-) + N-Succinyl-2-L-amino-6-oxoheptanedioate  (cytosol)
   Genes: 192222.29.peg.218

9. L-2-Amino-6-oxopimelate conversion to 2,3,4,5-Tetrahydrodipicolinate (spontaneous) (L2A6ODs)
   L-2-Amino-6-oxopimelate -> H2O + H+ + 2,3,4,5-Tetrahydrodipicolinate  (cytosol)

10. succinyl-diaminopimelate desuccinylase (SDPDS), EC 3.5.1.18
   H2O + N-Succinyl-LL-2,6-diaminoheptanedioate -> LL-2,6-Diaminoheptanedioate + Succinate  (cytosol)
   Genes: 192222.29.peg.1022